Cardiolipin Biosynthesis CL(a-13:0/i-15:0/a-25:0/18:2(9Z,11Z)) (SMP0046312, PW047218)

Organism: Homo sapiens
Category: Disease

Steps
1. NADH + Dihydroxyacetone phosphate + Hydrogen Ion => NAD + Glycerol 3-phosphate; catalyst: Glycerol-3-phosphate dehydrogenase [NAD(+)], cytoplasmic (GPD1)
2. Anteisotridecanoyl-CoA + Glycerol 3-phosphate => Coenzyme A + LPA(a-13:0/0:0); catalyst: Glycerol-3-phosphate acyltransferase 1, mitochondrial (GPAM)
3. Isopentadecanoyl-CoA + LPA(a-13:0/0:0) => Coenzyme A + PA(a-13:0/i-15:0); catalyst: 1-acyl-sn-glycerol-3-phosphate acyltransferase epsilon (AGPAT5)
4. Cytidine triphosphate + PA(a-13:0/i-15:0) => CDP-DG(a-13:0/i-15:0) + Pyrophosphate; catalyst: Phosphatidate cytidylyltransferase 2 (CDS2); EC 2.7.7.41
5. CDP-DG(a-13:0/i-15:0) + Glycerol 3-phosphate => Cytidine monophosphate + PGP(a-13:0/i-15:0); catalyst: CDP-diacylglycerol--glycerol-3-phosphate 3-phosphatidyltransferase, mitochondrial (PGS1); EC 2.7.8.5
6. Water + PGP(a-13:0/i-15:0) => PG(a-13:0/i-15:0) + Phosphate; catalyst: Phosphatidylglycerophosphatase and protein-tyrosine phosphatase 1 (PTPMT1)
7. CDP-DG(a-25:0/18:2(9Z,11Z)) + PG(a-13:0/i-15:0) => Cytidine monophosphate + CL(a-13:0/i-15:0/a-25:0/18:2(9Z,11Z)); catalyst: Cardiolipin synthase (CRLS1)

Linked pathways
Glycolysis via Dihydroxyacetone phosphate

Proteins
Phosphatidate cytidylyltransferase 2 (CDS2, O95674); Cardiolipin synthase (CRLS1, Q9UJA2); CDP-diacylglycerol--glycerol-3-phosphate 3-phosphatidyltransferase, mitochondrial (PGS1, Q32NB8); Glycerol-3-phosphate acyltransferase 1, mitochondrial (GPAM, Q9HCL2); Glycerol-3-phosphate dehydrogenase [NAD(+)], cytoplasmic (GPD1, P21695); Phosphatidylglycerophosphatase and protein-tyrosine phosphatase 1 (PTPMT1, Q8WUK0); 1-acyl-sn-glycerol-3-phosphate acyltransferase epsilon (AGPAT5, Q9NUQ2)

Metabolites
Anteisotridecanoyl-CoA; CDP-DG(a-13:0/i-15:0); CDP-DG(a-25:0/18:2(9Z,11Z)); CL(a-13:0/i-15:0/a-25:0/18:2(9Z,11Z)); Coenzyme A; Cytidine monophosphate; Cytidine triphosphate; Dihydroxyacetone phosphate; Glycerol 3-phosphate; Hydrogen Ion; Isopentadecanoyl-CoA; LPA(a-13:0/0:0); NAD; NADH; PA(a-13:0/i-15:0); PG(a-13:0/i-15:0); PGP(a-13:0/i-15:0); Phosphate; Pyrophosphate; Water

Summary
Cardiolipin (CL) is an important component of the inner mitochondrial membrane where it constitutes about 20% of the total lipid composition. It is essential for the optimal function of numerous enzymes that are involved in mitochondrial energy metabolism. (Wikipedia) Cardiolipin biosynthesis occurs mainly in the mitochondria, but there also exists an alternative synthesis route for CDP-diacylglycerol that takes place in the endoplasmic reticulum. This second route may supplement this pathway. All membrane-localized enzymes are coloured dark green in the image. First, dihydroxyacetone phosphate (or glycerone phosphate) from glycolysis is used by the cytosolic enzyme glycerol-3-phosphate dehydrogenase [NAD(+)] to synthesize sn-glycerol 3-phosphate. Second, the mitochondrial outer membrane enzyme glycerol-3-phosphate acyltransferase esterifies an acyl-group to the sn-1 position of sn-glycerol 3-phosphate to form 1-acyl-sn-glycerol 3-phosphate (lysophosphatidic acid or LPA). Third, the enzyme 1-acyl-sn-glycerol-3-phosphate acyltransferase converts LPA into phosphatidic acid (PA or 1,2-diacyl-sn-glycerol 3-phosphate) by esterifying an acyl-group to the sn-2 position of the glycerol backbone. PA is then transferred to the inner mitochondrial membrane to continue cardiolipin synthesis. Fourth, magnesium-dependent phosphatidate cytidylyltransferase catalyzes the conversion of PA into CDP-diacylglycerol. Fifth, CDP-diacylglycerol--glycerol-3-phosphate 3-phosphatidyltransferase synthesizes phosphatidylglycerophosphate (PGP). Sixth, phosphatidylglycerophosphatase and protein-tyrosine phosphatase dephosphorylates PGP to form phosphatidylglycerol (PG). Last, cardiolipin synthase catalyzes the synthesis of cardiolipin by transferring a phosphatidyl group from a second CDP-diacylglycerol to PG. It requires a divalent metal cation cofactor. Newly synthesized cardiolipins undergo remodeling, a process carried out by the enzyme tafazzin. A mutated tafazzin gene disrupts this post-synthetic remodeling and causes Barth syndrome (BTHS), an X-linked human disease (PMID: 16973164). BTHS patients seem to lack acyl specificity and consequently, many potential cardiolipin species can exist (PMID: 16226238).

References
PMID 16678169, PMID 21173190, PMID 22409430, PMID 18238778, PMID 16460752, PMID 24549054, PMID 7772607, PMID 14702039, PMID 17974005